Pathway: Fatty acid degradation - Escherichia coli O17:K52:H18 UMN026 (ExPEC)
KEGG pathway eum00071
Organism: Escherichia coli O17:K52:H18 UMN026 (ExPEC) (Prokaryotes > Bacteria > Enterobacteria > Escherichia)
Projected from a reference pathway through KEGG orthologs, so not all of it need apply to this organism.
Class: Metabolism > Lipid metabolism

beta-Oxidation (module M00087, complete in this genome):
1. Palmitoyl-CoA => trans-Hexadec-2-enoyl-CoA. Palmitoyl-CoA + FAD <=> trans-Hexadec-2-enoyl-CoA + FADH2 (R01279, EC 1.3.99.-). Catalysed by acyl-CoA dehydrogenase: fadE (ECUMN_0242).
2. trans-Hexadec-2-enoyl-CoA <=> (S)-3-Hydroxyhexadecanoyl-CoA. (S)-3-Hydroxyhexadecanoyl-CoA <=> trans-Hexadec-2-enoyl-CoA + H2O (R04738, EC 4.2.1.17). Catalysed by 3-hydroxyacyl-CoA dehydrogenase / enoyl-CoA hydratase / 3-hydroxybutyryl-CoA epimerase: yfcX (ECUMN_2680); 3-hydroxyacyl-CoA dehydrogenase / enoyl-CoA hydratase / 3-hydroxybutyryl-CoA epimerase / enoyl-CoA isomerase: fadB (ECUMN_4370).
3. (S)-3-Hydroxyhexadecanoyl-CoA <=> 3-Oxopalmitoyl-CoA. (S)-3-Hydroxyhexadecanoyl-CoA + NAD+ <=> 3-Oxopalmitoyl-CoA + NADH + H+ (R04737, EC 1.1.1.35). Catalysed by 3-hydroxyacyl-CoA dehydrogenase / enoyl-CoA hydratase / 3-hydroxybutyryl-CoA epimerase: yfcX; 3-hydroxyacyl-CoA dehydrogenase / enoyl-CoA hydratase / 3-hydroxybutyryl-CoA epimerase / enoyl-CoA isomerase: fadB.
4. 3-Oxopalmitoyl-CoA <=> Tetradecanoyl-CoA + Acetyl-CoA. Tetradecanoyl-CoA + Acetyl-CoA <=> CoA + 3-Oxopalmitoyl-CoA (R03991, EC 2.3.1.16). Catalysed by acetyl-CoA acyltransferase: yfcY (ECUMN_2681), fadA (ECUMN_4369).
5. Tetradecanoyl-CoA => trans-Tetradec-2-enoyl-CoA. Tetradecanoyl-CoA + FAD <=> trans-Tetradec-2-enoyl-CoA + FADH2 (R03990, EC 1.3.99.-). Catalysed by acyl-CoA dehydrogenase: fadE.
6. trans-Tetradec-2-enoyl-CoA <=> (S)-3-Hydroxytetradecanoyl-CoA. (S)-3-Hydroxytetradecanoyl-CoA <=> trans-Tetradec-2-enoyl-CoA + H2O (R04740, EC 4.2.1.17). Catalysed by 3-hydroxyacyl-CoA dehydrogenase / enoyl-CoA hydratase / 3-hydroxybutyryl-CoA epimerase: yfcX; 3-hydroxyacyl-CoA dehydrogenase / enoyl-CoA hydratase / 3-hydroxybutyryl-CoA epimerase / enoyl-CoA isomerase: fadB.
7. (S)-3-Hydroxytetradecanoyl-CoA <=> 3-Oxotetradecanoyl-CoA. (S)-3-Hydroxytetradecanoyl-CoA + NAD+ <=> 3-Oxotetradecanoyl-CoA + NADH (R04739, EC 1.1.1.35). Catalysed by 3-hydroxyacyl-CoA dehydrogenase / enoyl-CoA hydratase / 3-hydroxybutyryl-CoA epimerase: yfcX; 3-hydroxyacyl-CoA dehydrogenase / enoyl-CoA hydratase / 3-hydroxybutyryl-CoA epimerase / enoyl-CoA isomerase: fadB.
8. 3-Oxotetradecanoyl-CoA <=> Lauroyl-CoA + Acetyl-CoA. Lauroyl-CoA + Acetyl-CoA <=> CoA + 3-Oxotetradecanoyl-CoA (R03858, EC 2.3.1.16). Catalysed by acetyl-CoA acyltransferase: yfcY, fadA.
9. Lauroyl-CoA => 2-trans-Dodecenoyl-CoA. Lauroyl-CoA + FAD <=> 2-trans-Dodecenoyl-CoA + FADH2 (R03857, EC 1.3.99.-). Catalysed by acyl-CoA dehydrogenase: fadE.
10. 2-trans-Dodecenoyl-CoA <=> (S)-3-Hydroxydodecanoyl-CoA. (S)-3-Hydroxydodecanoyl-CoA <=> 2-trans-Dodecenoyl-CoA + H2O (R04170, EC 4.2.1.17). Catalysed by 3-hydroxyacyl-CoA dehydrogenase / enoyl-CoA hydratase / 3-hydroxybutyryl-CoA epimerase: yfcX; 3-hydroxyacyl-CoA dehydrogenase / enoyl-CoA hydratase / 3-hydroxybutyryl-CoA epimerase / enoyl-CoA isomerase: fadB.
11. (S)-3-Hydroxydodecanoyl-CoA <=> 3-Oxododecanoyl-CoA. (S)-3-Hydroxydodecanoyl-CoA + NAD+ <=> 3-Oxododecanoyl-CoA + NADH + H+ (R04741, EC 1.1.1.35). Catalysed by 3-hydroxyacyl-CoA dehydrogenase / enoyl-CoA hydratase / 3-hydroxybutyryl-CoA epimerase: yfcX; 3-hydroxyacyl-CoA dehydrogenase / enoyl-CoA hydratase / 3-hydroxybutyryl-CoA epimerase / enoyl-CoA isomerase: fadB.
12. 3-Oxododecanoyl-CoA <=> Decanoyl-CoA + Acetyl-CoA. Decanoyl-CoA + Acetyl-CoA <=> CoA + 3-Oxododecanoyl-CoA (R04742, EC 2.3.1.16). Catalysed by acetyl-CoA acyltransferase: yfcY, fadA.
13. Decanoyl-CoA => trans-Dec-2-enoyl-CoA. Decanoyl-CoA + FAD <=> trans-Dec-2-enoyl-CoA + FADH2 (R04754, EC 1.3.99.-). Catalysed by acyl-CoA dehydrogenase: fadE.
14. trans-Dec-2-enoyl-CoA <=> (S)-Hydroxydecanoyl-CoA. (S)-Hydroxydecanoyl-CoA <=> trans-Dec-2-enoyl-CoA + H2O (R04744, EC 4.2.1.17). Catalysed by 3-hydroxyacyl-CoA dehydrogenase / enoyl-CoA hydratase / 3-hydroxybutyryl-CoA epimerase: yfcX; 3-hydroxyacyl-CoA dehydrogenase / enoyl-CoA hydratase / 3-hydroxybutyryl-CoA epimerase / enoyl-CoA isomerase: fadB.
15. (S)-Hydroxydecanoyl-CoA <=> 3-Oxodecanoyl-CoA. Reaction R04743. No gene is listed for this step.
16. 3-Oxodecanoyl-CoA <=> Octanoyl-CoA + Acetyl-CoA. Octanoyl-CoA + Acetyl-CoA <=> CoA + 3-Oxodecanoyl-CoA (R03778, EC 2.3.1.16). Catalysed by acetyl-CoA acyltransferase: yfcY, fadA.
17. Octanoyl-CoA => trans-Oct-2-enoyl-CoA. Octanoyl-CoA + FAD <=> trans-Oct-2-enoyl-CoA + FADH2 (R03777, EC 1.3.99.-). Catalysed by acyl-CoA dehydrogenase: fadE.
18. trans-Oct-2-enoyl-CoA <=> (S)-3-Hydroxyoctanoyl-CoA. (S)-3-Hydroxyoctanoyl-CoA <=> trans-Oct-2-enoyl-CoA + H2O (R04746, EC 4.2.1.17). Catalysed by 3-hydroxyacyl-CoA dehydrogenase / enoyl-CoA hydratase / 3-hydroxybutyryl-CoA epimerase: yfcX; 3-hydroxyacyl-CoA dehydrogenase / enoyl-CoA hydratase / 3-hydroxybutyryl-CoA epimerase / enoyl-CoA isomerase: fadB.
19. (S)-3-Hydroxyoctanoyl-CoA <=> 3-Oxooctanoyl-CoA. (S)-3-Hydroxyoctanoyl-CoA + NAD+ <=> 3-Oxooctanoyl-CoA + NADH + H+ (R04745, EC 1.1.1.35). Catalysed by 3-hydroxyacyl-CoA dehydrogenase / enoyl-CoA hydratase / 3-hydroxybutyryl-CoA epimerase: yfcX; 3-hydroxyacyl-CoA dehydrogenase / enoyl-CoA hydratase / 3-hydroxybutyryl-CoA epimerase / enoyl-CoA isomerase: fadB.
20. 3-Oxooctanoyl-CoA <=> Hexanoyl-CoA + Acetyl-CoA. Hexanoyl-CoA + Acetyl-CoA <=> CoA + 3-Oxooctanoyl-CoA (R04747, EC 2.3.1.16). Catalysed by acetyl-CoA acyltransferase: yfcY, fadA.
21. Hexanoyl-CoA => trans-Hex-2-enoyl-CoA. Hexanoyl-CoA + FAD <=> trans-Hex-2-enoyl-CoA + FADH2 (R04751, EC 1.3.99.-). Catalysed by acyl-CoA dehydrogenase: fadE.
22. trans-Hex-2-enoyl-CoA <=> (S)-Hydroxyhexanoyl-CoA. (S)-Hydroxyhexanoyl-CoA <=> trans-Hex-2-enoyl-CoA + H2O (R04749, EC 4.2.1.17). Catalysed by 3-hydroxyacyl-CoA dehydrogenase / enoyl-CoA hydratase / 3-hydroxybutyryl-CoA epimerase: yfcX; 3-hydroxyacyl-CoA dehydrogenase / enoyl-CoA hydratase / 3-hydroxybutyryl-CoA epimerase / enoyl-CoA isomerase: fadB.
23. (S)-Hydroxyhexanoyl-CoA <=> 3-Oxohexanoyl-CoA. (S)-Hydroxyhexanoyl-CoA + NAD+ <=> 3-Oxohexanoyl-CoA + NADH + H+ (R04748, EC 1.1.1.35). Catalysed by 3-hydroxyacyl-CoA dehydrogenase / enoyl-CoA hydratase / 3-hydroxybutyryl-CoA epimerase: yfcX; 3-hydroxyacyl-CoA dehydrogenase / enoyl-CoA hydratase / 3-hydroxybutyryl-CoA epimerase / enoyl-CoA isomerase: fadB.
24. 3-Oxohexanoyl-CoA <=> Butanoyl-CoA + Acetyl-CoA. Acetyl-CoA + Butanoyl-CoA <=> CoA + 3-Oxohexanoyl-CoA (R01177, EC 2.3.1.16, 2.3.1.9). Catalysed by acetyl-CoA C-acetyltransferase: atoB (ECUMN_2562), yqeF (ECUMN_3172); acetyl-CoA acyltransferase: yfcY, fadA.
25. Butanoyl-CoA => Crotonoyl-CoA. Butanoyl-CoA + FAD <=> FADH2 + Crotonoyl-CoA (R01175, EC 1.3.99.-). Catalysed by acyl-CoA dehydrogenase: fadE.
26. Crotonoyl-CoA <=> (S)-3-Hydroxybutanoyl-CoA. (S)-3-Hydroxybutanoyl-CoA <=> Crotonoyl-CoA + H2O (R03026, EC 4.2.1.17). Catalysed by 3-hydroxyacyl-CoA dehydrogenase / enoyl-CoA hydratase / 3-hydroxybutyryl-CoA epimerase: yfcX; 3-hydroxyacyl-CoA dehydrogenase / enoyl-CoA hydratase / 3-hydroxybutyryl-CoA epimerase / enoyl-CoA isomerase: fadB.
27. (S)-3-Hydroxybutanoyl-CoA <=> Acetoacetyl-CoA. (S)-3-Hydroxybutanoyl-CoA + NAD+ <=> Acetoacetyl-CoA + NADH + H+ (R01975, EC 1.1.1.35). Catalysed by 3-hydroxyacyl-CoA dehydrogenase / enoyl-CoA hydratase / 3-hydroxybutyryl-CoA epimerase: yfcX; 3-hydroxyacyl-CoA dehydrogenase / enoyl-CoA hydratase / 3-hydroxybutyryl-CoA epimerase / enoyl-CoA isomerase: fadB.
28. Acetoacetyl-CoA <=> Acetyl-CoA. 2 Acetyl-CoA <=> CoA + Acetoacetyl-CoA (R00238, EC 2.3.1.16, 2.3.1.9). Catalysed by acetyl-CoA C-acetyltransferase: atoB, yqeF; acetyl-CoA acyltransferase: yfcY, fadA.

Further reactions:
  Hexadecanoic acid <=> Palmitoyl-CoA. ATP + Hexadecanoic acid + CoA <=> AMP + Palmitoyl-CoA + Diphosphate (R01280, EC 6.2.1.3). Catalysed by long-chain-fatty-acid---CoA ligase: fadD (ECUMN_2097).
  (S)-3-Hydroxybutanoyl-CoA <=> (R)-3-Hydroxybutanoyl-CoA (R03276, EC 5.1.2.3). Catalysed by 3-hydroxyacyl-CoA dehydrogenase / enoyl-CoA hydratase / 3-hydroxybutyryl-CoA epimerase: yfcX; 3-hydroxyacyl-CoA dehydrogenase / enoyl-CoA hydratase / 3-hydroxybutyryl-CoA epimerase / enoyl-CoA isomerase: fadB.
  Acyl-carrier protein + Long-chain fatty acid <=> Long-chain acyl-[acyl-carrier protein]. ATP + Long-chain fatty acid + Acyl-carrier protein <=> AMP + Diphosphate + Long-chain acyl-[acyl-carrier protein] (R01406, EC 6.2.1.20). Catalysed by acyl-[acyl-carrier-protein]-phospholipid O-acyltransferase / long-chain-fatty-acid--[acyl-carrier-protein] ligase: aas (ECUMN_3163).
  cis,cis-3,6-Dodecadienoyl-CoA <=> trans,cis-Lauro-2,6-dienoyl-CoA (R04756, EC 5.3.3.8). Catalysed by 3-hydroxyacyl-CoA dehydrogenase / enoyl-CoA hydratase / 3-hydroxybutyryl-CoA epimerase / enoyl-CoA isomerase: fadB.
  Primary alcohol <=> Aldehyde. Primary alcohol + NAD+ <=> Aldehyde + NADH + H+ (R00623, EC 1.1.1.1). Catalysed by S-(hydroxymethyl)glutathione dehydrogenase / alcohol dehydrogenase: frmA (ECUMN_0399); acetaldehyde dehydrogenase / alcohol dehydrogenase: adhE (ECUMN_1538); alcohol dehydrogenase, propanol-preferring: adhP (ECUMN_1733); alcohol dehydrogenase: yiaY (ECUMN_4104).
  Oxidized rubredoxin => Reduced rubredoxin. 2 Reduced rubredoxin + NAD+ + H+ <=> 2 Oxidized rubredoxin + NADH (R02000, EC 1.18.1.3). Catalysed by 3-phenylpropionate/trans-cinnamate dioxygenase ferredoxin reductase component: hcaD (ECUMN_2862).

Compounds on the reference map, across all species:
CoA; Acetyl-CoA; Aldehyde; Butanoyl-CoA; Palmitoyl-CoA; Fatty acid; Primary alcohol; Acyl-carrier protein; Hexadecanoic acid; Acetoacetyl-CoA; Reduced rubredoxin; Oxidized rubredoxin; Glutarate; Hexadecanal; Glutaryl-CoA; Long-chain fatty acid; 1-Hexadecanol; Crotonoyl-CoA; (S)-3-Hydroxybutanoyl-CoA; Alkane; Lauroyl-CoA; Octanoyl-CoA; Tetradecanoyl-CoA; L-Palmitoylcarnitine; 2-trans-Dodecenoyl-CoA; omega-Hydroxy fatty acid; (R)-3-Hydroxybutanoyl-CoA; alpha-Hydroxy fatty acid; (S)-3-Hydroxyhexadecanoyl-CoA; 3-Oxopalmitoyl-CoA; (S)-3-Hydroxytetradecanoyl-CoA; 3-Oxotetradecanoyl-CoA; (S)-3-Hydroxydodecanoyl-CoA; 3-Oxododecanoyl-CoA; (S)-Hydroxydecanoyl-CoA; 3-Oxodecanoyl-CoA; (S)-3-Hydroxyoctanoyl-CoA; 3-Oxooctanoyl-CoA; (S)-Hydroxyhexanoyl-CoA; 3-Oxohexanoyl-CoA; Hexanoyl-CoA; trans-Hex-2-enoyl-CoA; trans-Hexadec-2-enoyl-CoA; trans-Tetradec-2-enoyl-CoA; Decanoyl-CoA; trans-Dec-2-enoyl-CoA; trans-Oct-2-enoyl-CoA; trans,cis-Lauro-2,6-dienoyl-CoA; cis,cis-3,6-Dodecadienoyl-CoA; Long-chain acyl-[acyl-carrier protein]

Modules complete in this genome:
  beta-Oxidation, acyl-CoA synthesis (M00086)
  beta-Oxidation (M00087)

Related pathways:
  Citrate cycle (TCA cycle); Fatty acid biosynthesis; Glycerolipid metabolism; Glyoxylate and dicarboxylate metabolism; Butanoate metabolism
